Model Exported from COBRA Toolbox (emilpaulitz/PCM): Thiamine metabolism
Organism: an organism or community that the file does not name
16 reactions and 5 genes.

1. L-cysteine:[enzyme]-cysteine sulfurtransferase, EC 2.8.1.7
   Cysteine + [Enzyme]-cysteine <-> L-Alanine + [Enzyme]-S-sulfanylcysteine  (chloroplast)
   Genes: ATTsu_0_1G17330

2. 2-Formamido-5-phospo-ribosyl acetamide cyclo-ligase, EC 6.3.3.1
   Adenosine 5-triphosphate + 5-phosphoribosyl-N-formyl glycineamidine -> Adenosine 5-diphosphate + Orthophosphate + H+, proton + 5-Aminoimidazole ribonucleotide  (chloroplast)
   Genes: ATTsu_0_3G50670

3. 2-methyl-4-amino-5-hydroxymethylpyrimidine-diphosphate:4-methyl-5-(2-phosphoethyl)-thiazole 2-methyl-4-aminopyridine-5-methenyltransferase, EC 2.5.1.3
   H+, proton + 4-Amino-5-hydroxymethyl-2-methylpyrimidine diphosphate + 4-Methyl-5-(2-phosphooxyethyl)thiazole -> Diphosphate, Pyrophosphate + Thiamin monophosphate  (chloroplast)
   Genes: At1g22940
   Note: Imported from aragem model, gpr from Uniprot

4. 2-methyl-4-amino-5-hydroxymethylpyrimidine-diphosphate:2-(2-carboxy-4-methylthiazol-5-yl)ethyl phosphate 2-methyl-4-aminopyrimidine-5-methenyltransferase, EC 2.5.1.3
   4-Amino-5-hydroxymethyl-2-methylpyrimidine diphosphate + 2-(2-Carboxy-4-methylthiazol-5-yl)ethyl phosphate <-> CO2, carbon dioxide + Diphosphate, Pyrophosphate + H+, proton + Thiamin monophosphate  (chloroplast)
   Genes: At1g22940

5. ATP:4-amino-5-hydroxymethyl-2-methylpyrimidine 5-phosphotransferase, EC 2.7.1.49
   Adenosine 5-triphosphate + H+, proton + 4-Amino-5-hydroxymethyl-2-methylpyrimidine -> Adenosine 5-diphosphate + 4-Amino-2-methyl-5-(phosphooxymethyl)pyrimidine  (chloroplast)
   Genes: At1g22940
   Note: Imported from aragem model, gpr from Uniprot

6. ATP:4-amino-2-methyl-5-phosphomethylpyrimidine phosphotransferase, EC 2.7.4.7
   Adenosine 5-triphosphate + 4-Amino-2-methyl-5-(phosphooxymethyl)pyrimidine -> Adenosine 5-diphosphate + 2 H+, proton + 4-Amino-5-hydroxymethyl-2-methylpyrimidine diphosphate  (chloroplast)
   Note: Imported from aragem model, gpr from Uniprot

7. 5-amino-1-(5-phospho-D-ribosyl)imidazole formate-lyase (decarboxylating, 4-amino-2-methyl-5-phosphomethylpyrimidine-forming), EC 4.1.99.17
   S-Adenosylmethionine + 5-Aminoimidazole ribonucleotide <-> Formate + L-Methionine + H+, proton + 5'-Deoxyadenosine + 4-Amino-2-methyl-5-(phosphooxymethyl)pyrimidine + CO  (chloroplast)
   Genes: At2g29630

8. NAD+:glycine ADP-D-ribosyltransferase (dehydroalanine-producing), EC 2.4.2.60
   NAD+ + Glycine + H+, proton + [Protein]-L-cysteine -> 3 H2O, water + ADP-5-ethyl-4-methylthiazole-2-carboxylate + Nicotinamide + [Protein]-dehydroalanine  (chloroplast)
   Genes: At5g54770

9. thiamin monophosphate phosphohydrolase, EC 3.1.3.1, 3.1.3.100, 3.1.3.2
   H2O, water + Thiamin monophosphate -> Orthophosphate + Thiamine  (chloroplast)
   Note: Imported from aragem model, gpr from Uniprot

10. ATP:thiamine diphosphotransferase, EC 2.7.6.2
   Adenosine 5-triphosphate + Thiamine -> Adenosine 5-monophosphate + ThPP, Thiamine pyrophosphate + H+, proton  (chloroplast)
   Note: Evidence and GPR from Uniprot or BRENDA

11. R10711
   H2O, water + ADP-5-ethyl-4-methylthiazole-2-carboxylate <-> Adenosine 5-monophosphate + 2 H+, proton + 2-(2-Carboxy-4-methylthiazol-5-yl)ethyl phosphate  (chloroplast)
   Genes: At5g54770

12. unknown reaction; added to make thiamine phostphate biosynthesis possible
   H+, proton + Hydrosulfide + [Protein]-dehydroalanine -> [Protein]-L-cysteine  (chloroplast)

13. thiamin diphosphate phosphohydrolase, EC 3.6.1.15
   H2O, water + ThPP, Thiamine pyrophosphate <-> Orthophosphate + H+, proton + Thiamin monophosphate  (chloroplast)
   Note: Enzyme unknown. Rxn required for thiamine metabolism

14. ATP:thiamin-phosphate phosphotransferase, EC 2.7.4.16
   Adenosine 5-triphosphate + Thiamin monophosphate -> Adenosine 5-diphosphate + ThPP, Thiamine pyrophosphate  (chloroplast)
   Note: Evidence and GPR from Uniprot or BRENDA

15. thiamin hydrolase, EC 3.5.99.2
   H2O, water + Thiamine -> H+, proton + 4-Amino-5-hydroxymethyl-2-methylpyrimidine + 5-(2-Hydroxyethyl)-4-methylthiazole  (chloroplast)
   Note: Evidence and GPR from Uniprot or BRENDA

16. ATP:4-methyl-5-(2-hydroxyethyl)thiazole 2-phosphotransferase, EC 2.7.1.50
   Adenosine 5-triphosphate + 5-(2-Hydroxyethyl)-4-methylthiazole -> Adenosine 5-diphosphate + H+, proton + 4-Methyl-5-(2-phosphooxyethyl)thiazole  (chloroplast)
   Note: Evidence and GPR from Uniprot or BRENDA